Propanoate metabolism in Homo sapiens
Subsystem of Recon2.v04 (opencobra/cobratoolbox), a genome-scale metabolic model of Homo sapiens. It holds 13 reactions and 22 genes.

- 2-Hydroxybutyrate + NAD+ <-> H+ + 2-Oxobutanoate + NADH in the cytosol. 2-Hydroxybutyrate:NAD+ oxidoreductase (EC 1.1.1.27), encoded by (LDHAL6B) or (LDHC) or (UEVLD) or (LDHB and LDHA) or (LDHA) or (LDHAL6A) or (LDHB) or (LDHC). PMID 10108, 21765.
- NAD+ + 3-hydroxypropionate <-> H+ + NADH + 3-oxopropanoate in the cytosol. 3-hydroxypropionate dehydrogenase (EC 1.1.1.59), no gene assigned. PMID 4507604.
- ATP + CoA + acetoacetate -> Acetoacetyl-CoA + AMP + Diphosphate in the cytosol. Acetoacetyl-CoA:acetate CoA-transferase (EC 6.2.1.16), encoded by AACS. PMID 12623130. also EC 2.8.3.8 NCD
- ATP + CoA + propionate -> ADP + phosphate + Propanoyl-CoA in the cytosol. acetate-CoA ligase (ADP-forming) (EC 6.2.1.13), encoded by (ACSS2) or (ACSS2). PMID 10843999. JLR- also acts on propanoate
- H2O + Propanoyl-CoA + Oxaloacetate -> H+ + 2-methylcitrate(3-) + CoA in the cytosol. 2-methylcitrate synthase (EC 2.3.3.5), no gene assigned. PMID 426765, 4507604. NCD new EC is 2.3.3.5 - NCD
- CoA + ATP + propionate -> Propanoyl-CoA + AMP + Diphosphate in the mitochondrion. acetate-CoA ligase (AMP-forming) (EC 6.2.1.17), encoded by (ACSS1) or (ACSS3). PMID 11150295. TDV-mitochondrial version JLR- also acts on propanoate AMF- made reaction to create AMP not ADP and changed EC
- Propanoyl-CoA + FAD -> FADH2 + acryloyl-CoA(4-) in the mitochondrion. Propanoyl-CoA:FAD 2,3-oxidoreductase, mitochondrial (EC 1.3.99.3), encoded by (ACAD10) or (ACAD8) or (ACADSB) or (ACADS) or (ACAD11) or (ACADM) or (ACAD9). PMID 12359132, 12359260, 15560374, 2565344, 3035565, 7698750, 8276399.
- CoA + NAD+ + 2-Oxobutanoate <-> CO2 + NADH + Propanoyl-CoA in the mitochondrion. EC:1.2.7.2, encoded by BCKDHA and BCKDHB and DLD and DBT. PMID 2649080, 283398, 3718468, 9381974.
- ATP + CoA + propionate -> AMP + Diphosphate + Propanoyl-CoA in the cytosol. acetyl-CoA synthase (propionate) (EC 6.2.1.16), encoded by (ACSS2) or (AACS) or (ACSS2). PMID 10843999, 12623130.
- H+ + acetoacetate -> CO2 + Acetone in the mitochondrion. Acetoacetate decarboxylation (irreversible), mitochondrial (EC 4.1.1.4), no gene assigned. TDV (Voet & Voet pg 581) Non-enzymatic decarboxylation; spontaneous reaction added "m" suffix - NCD
- H2O + (Z)-but-2-ene-1,2,3-tricarboxylate <-> (2S,3R)-3-hydroxybutane-1,2,3-tricarboxylate in the cytosol. 2-methylisocitrate dehydratase (EC 4.2.1.99), no gene assigned. PMID 7675781, 856801.
- NAD+ + 3-hydroxypropionate -> H+ + NADH + 3-oxopropanoate in the mitochondrion. 3-hydroxypropanoate:NAD+ oxidoreductase beta-Alanine metabolism / Propanoate metabolism EC:1.1.1.59, no gene assigned. PMID 13672942.
- CoA + NAD+ + 3-oxopropanoate -> CO2 + NADH + Acetyl-CoA in the mitochondrion. methylmalonate-semialdehyde dehydrogenase (malonic semialdehyde), mitochondrial (EC 1.2.1.27), encoded by ALDH6A1. PMID 10947204, 1527093, 6418146. also EC 1.2.1.18 - NCD